Lysine biosynthesis in an organism or community that the file does not name
Subsystem of SRR9222405.asm1 (Gibbons-Lab/2021_microbiome_course_data), a genome-scale metabolic model of an organism or community that the file does not name. It holds 7 reactions and 5 genes.
The model file names no subsystems; reactions are grouped by the subsystem or pathway that their identifiers have in BiGG, VMH, KEGG or MetaCyc, so a group may be only a fragment of its pathway.

reaction | equation | compartment | EC | gene rule | PMID
DHDPRx_r: Dihydrodipicolinate reductase (NADH) reversible | 2,3-Dihydrodipicolinate + H+ + NADH -> NAD+ + 2,3,4,5-Tetrahydrodipicolinate | cytosol | 1.3.1.26 | k141_350_35 | -
THPAT: L-2,3,4,5-tetrahydrodipicolinate N2-acetyltransferase | Acetyl-CoA + H2O + 2,3,4,5-Tetrahydrodipicolinate <-> CoA + N-Acetyl-L-2-amino-6-oxopimelate | cytosol | 2.3.1.-, 2.3.1.89 | k141_166_110 or k141_605_9 | -
ADAPAT: E N-acetyl-L,L-diaminopimelate aminotransferase | L-Glutamate + N-Acetyl-L-2-amino-6-oxopimelate <-> 2-Oxoglutarate + N6-Acetyl-LL-2,6-diaminoheptanedioate | cytosol | 2.6.1.- | k141_398_55 | -
AACT | Acetyl-CoA + 2-Oxoglutarate + H2O + 2 H+ <-> CoA + 2 Hydroxybutane 1 2 4 tricarboxylate C7H7O7 | cytosol | - | k141_213_44 | -
HCITI | 2 Hydroxybutane 1 2 4 tricarboxylate C7H7O7 <-> Homoisocitrate C7H7O7 | cytosol | - | - | -
HICITD | Homoisocitrate C7H7O7 + NAD+ <-> 2 Oxoadipate + CO2 + 3 H+ + NADH | cytosol | - | k141_213_44 | -
DAPDA: N-acetyl-L,L-diaminopimelate deacetylase | H2O + N6-Acetyl-LL-2,6-diaminoheptanedioate <-> LL-2,6-Diaminoheptanedioate + Acetate | cytosol | 3.5.1.47 | - | -

Genes: k141_213_44, k141_398_55, k141_350_35, k141_166_110, k141_605_9